Biosynthesis of secondary metabolites - Pieris rapae (cabbage white) (part 2 of 2)
KEGG pathway prap01110
Organism: Pieris rapae (cabbage white) (Eukaryotes > Animals > Insects > Lepidoptera)
Genes are placed on KEGG's reference pathway by orthology. The organism may not use every step.

Further reactions
  1,2-Diacyl-sn-glycerol <=> Phosphatidate. ATP + 1,2-Diacyl-sn-glycerol <=> ADP + Phosphatidate (R02240, EC 2.7.1.107). Catalysed by diacylglycerol kinase (ATP): 110993485, Dgkepsilon (110993614), rdgA (110997025), Dgk (110997233), 110999501.
  Links Triacylglycerol and 1,2-Diacyl-sn-glycerol. Triacylglycerol + CoA <=> 1,2-Diacyl-sn-glycerol + Acyl-CoA (R02251, EC 2.3.1.20). Catalysed by diacylglycerol O-acyltransferase 1: mdy (110991401).
  Phosphatidylcholine <=> (9Z,12Z,15Z)-Octadecatrienoic acid. Phosphatidylcholine + H2O <=> 1-Acyl-sn-glycero-3-phosphocholine + (9Z,12Z,15Z)-Octadecatrienoic acid (R07859, EC 3.1.1.4). Catalysed by secretory phospholipase A2: GXIVsPLA2 (110998118), 110998909, 111000927; phospholipase B1, membrane-associated: 111004103; calcium-independent phospholipase A2: iPLA2-VIA (111003749).
  Phosphatidylethanolamine <=> 1,2-Diacyl-sn-glycerol. Phosphatidylethanolamine + H2O <=> 1,2-Diacyl-sn-glycerol + Ethanolamine phosphate (R02052, EC 3.1.4.62). Catalysed by sphingomyelin synthase / ceramide phosphoethanolamine synthase / phosphatidylethanolamine phospholipase C: 110998350; ceramide phosphoethanolamine synthase / phosphatidylethanolamine phospholipase C: 110995871.
  Phosphatidylethanolamine <=> 1,2-Diacyl-sn-glycerol. CDP-ethanolamine + 1,2-Diacyl-sn-glycerol <=> CMP + Phosphatidylethanolamine (R02057, EC 2.7.8.1). Catalysed by ethanolaminephosphotransferase: 110996800, 110999006, 111001121; choline/ethanolamine phosphotransferase: bbc (110998327).
  ADP <=> ATP. ATP + NDP <=> ADP + Nucleoside triphosphate (R00331, EC 2.7.4.6). Catalysed by nucleoside-diphosphate kinase: 110994348, nmdyn-D7 (110994364), 110999125, awd (111001181); adenylate/nucleoside-diphosphate kinase: 123689324.
  L-Ornithine <=> L-Glutamate 5-semialdehyde. L-Ornithine + 2-Oxoglutarate <=> L-Glutamate 5-semialdehyde + L-Glutamate (R00667, EC 2.6.1.13). Catalysed by ornithine--oxo-acid transaminase: Oat (111003868).
  L-Glutamate 5-semialdehyde <=> L-Glutamyl 5-phosphate. L-Glutamate 5-semialdehyde + Orthophosphate + NADP+ <=> L-Glutamyl 5-phosphate + NADPH + H+ (R03313, EC 1.2.1.41). Catalysed by delta-1-pyrroline-5-carboxylate synthetase: P5CS.
  L-Ornithine <=> Putrescine. L-Ornithine <=> Putrescine + CO2 (R00670, EC 4.1.1.17). Catalysed by ornithine decarboxylase: 111000390, 111002139.
  S-Adenosylmethioninamine + Putrescine <=> Spermidine. S-Adenosylmethioninamine + Putrescine <=> 5'-Methylthioadenosine + Spermidine (R01920, EC 2.5.1.16). Catalysed by spermidine synthase: SpdS (111003697).
  sn-Glycerol 3-phosphate <=> Glycerone phosphate. sn-Glycerol 3-phosphate + NAD+ <=> Glycerone phosphate + NADH + H+ (R00842, EC 1.1.1.8). Catalysed by glycerol-3-phosphate dehydrogenase (NAD+): Gpdh1 (111004081).
  sn-Glycerol 3-phosphate <=> Glycerone phosphate. sn-Glycerol 3-phosphate + FAD <=> Glycerone phosphate + FADH2 (R00848, EC 1.1.5.3). Catalysed by glycerol-3-phosphate dehydrogenase: Gpo1 (110993005).
  sn-Glycerol 3-phosphate <=> 1-Acyl-sn-glycerol 3-phosphate. sn-Glycerol 3-phosphate + Acyl-CoA <=> 1-Acyl-sn-glycerol 3-phosphate + CoA (R00851, EC 2.3.1.15). Catalysed by glycerol-3-phosphate O-acyltransferase 1/2: mino (111002886); glycerol-3-phosphate O-acyltransferase 3/4: Gpat4 (110995017).
  D-Ribulose 5-phosphate <=> D-Xylulose 5-phosphate (R01529, EC 5.1.3.1). Catalysed by ribulose-phosphate 3-epimerase: Rpe (110999474).
  4-Hydroxy-3-polyprenylbenzoate <=> 3,4-Dihydroxy-5-polyprenylbenzoate. 4-Hydroxy-3-polyprenylbenzoate + 2 Reduced [2Fe-2S] ferredoxin + Oxygen + 2 H+ <=> 3,4-Dihydroxy-5-polyprenylbenzoate + 2 Oxidized [2Fe-2S] ferredoxin + H2O (R08770, EC 1.14.15.45). Catalysed by 4-hydroxy-3-polyprenylbenzoate 5-hydroxylase / 2-methoxy-6-polyprenylphenol 4-hydroxylase: Coq6 (110994061).
  3,4-Dihydroxy-5-polyprenylbenzoate <=> 3-Methoxy-4-hydroxy-5-polyprenylbenzoate. 3,4-Dihydroxy-5-polyprenylbenzoate + S-Adenosyl-L-methionine <=> 3-Methoxy-4-hydroxy-5-polyprenylbenzoate + S-Adenosyl-L-homocysteine (R08771, EC 2.1.1.114). Catalysed by polyprenyldihydroxybenzoate methyltransferase / 3-demethylubiquinol 3-O-methyltransferase: 110993192, 110999904, 110999906, 111004477, 111004478.
  3-Methoxy-4-hydroxy-5-polyprenylbenzoate <=> 2-Polyprenyl-6-methoxyphenol. 3-Methoxy-4-hydroxy-5-polyprenylbenzoate <=> 2-Polyprenyl-6-methoxyphenol + CO2 (R08772, EC 4.1.1.130). Catalysed by 4-hydroxy-3-methoxy-5-polyprenylbenzoate decarboxylase: Coq4 (110993725).
  2-Polyprenyl-6-methoxyphenol <=> 2-Polyprenyl-6-methoxy-1,4-benzoquinone. 2-Polyprenyl-6-methoxyphenol + Oxygen <=> 2-Polyprenyl-6-methoxy-1,4-benzoquinone + H2O (R08773, EC 1.14.13.-). Catalysed by 4-hydroxy-3-polyprenylbenzoate 5-hydroxylase / 2-methoxy-6-polyprenylphenol 4-hydroxylase: Coq6.
  2-Polyprenyl-6-methoxy-1,4-benzoquinone <=> 2-Polyprenyl-3-methyl-6-methoxy-1,4-benzoquinone. 2-Polyprenyl-6-methoxy-1,4-benzoquinone + S-Adenosyl-L-methionine <=> 2-Polyprenyl-3-methyl-6-methoxy-1,4-benzoquinone + S-Adenosyl-L-homocysteine (R08774). Catalysed by 2-methoxy-6-polyprenyl-1,4-benzoquinol methylase: Coq5.
  2-Polyprenyl-3-methyl-6-methoxy-1,4-benzoquinone <=> 2-Polyprenyl-3-methyl-5-hydroxy-6-methoxy-1,4-benzoquinone. 2-Polyprenyl-3-methyl-6-methoxy-1,4-benzoquinone + Reduced acceptor + Oxygen <=> 2-Polyprenyl-3-methyl-5-hydroxy-6-methoxy-1,4-benzoquinone + Acceptor + H2O (R08775, EC 1.14.13.-). Catalysed by 3-demethoxyubiquinol 3-hydroxylase: Coq7.
  2-Polyprenyl-3-methyl-5-hydroxy-6-methoxy-1,4-benzoquinone <=> Ubiquinone. 2-Polyprenyl-3-methyl-5-hydroxy-6-methoxy-1,4-benzoquinone + S-Adenosyl-L-methionine <=> Ubiquinone + S-Adenosyl-L-homocysteine (R08781, EC 2.1.1.64). Catalysed by polyprenyldihydroxybenzoate methyltransferase / 3-demethylubiquinol 3-O-methyltransferase: 110993192, 110999904, 110999906, 111004477, 111004478.
  2-Polyprenyl-3-methyl-6-methoxy-1,4-benzoquinone <=> 2-Polyprenyl-3-methyl-5-hydroxy-6-methoxy-1,4-benzoquinone. 2-Polyprenyl-3-methyl-6-methoxy-1,4-benzoquinone + NADH + Oxygen <=> 2-Polyprenyl-3-methyl-5-hydroxy-6-methoxy-1,4-benzoquinone + NAD+ + H2O (R13408, EC 1.14.13.253). Catalysed by 3-demethoxyubiquinone 3-hydroxylase (NADH): Coq7.
  D-Fructose 6-phosphate <=> D-Fructose 1,6-bisphosphate. ATP + D-Fructose 6-phosphate <=> ADP + D-Fructose 1,6-bisphosphate (R00756, EC 2.7.1.11). Catalysed by 6-phosphofructokinase 1: Pfk (111004100).
  D-Fructose 1,6-bisphosphate <=> Glycerone phosphate + D-Glyceraldehyde 3-phosphate (R01068, EC 4.1.2.13). Catalysed by fructose-bisphosphate aldolase, class I: Ald1 (110993173), 111004324.
  D-Glyceraldehyde 3-phosphate <=> Glycerone phosphate (R01015, EC 5.3.1.1). Catalysed by triosephosphate isomerase (TIM): Tpi (111000899).
  D-Glyceraldehyde 3-phosphate <=> 3-Phospho-D-glyceroyl phosphate. D-Glyceraldehyde 3-phosphate + Orthophosphate + NAD+ <=> 3-Phospho-D-glyceroyl phosphate + NADH + H+ (R01061, EC 1.2.1.12). Catalysed by glyceraldehyde 3-phosphate dehydrogenase (phosphorylating): 110997728.
  D-Glyceraldehyde 3-phosphate + D-Fructose 6-phosphate <=> D-Erythrose 4-phosphate + D-Xylulose 5-phosphate. D-Fructose 6-phosphate + D-Glyceraldehyde 3-phosphate <=> D-Erythrose 4-phosphate + D-Xylulose 5-phosphate (R01067, EC 2.2.1.1). Catalysed by transketolase: 110995723.
  D-Glyceraldehyde 3-phosphate + Sedoheptulose 7-phosphate <=> D-Xylulose 5-phosphate + D-Ribose 5-phosphate. Sedoheptulose 7-phosphate + D-Glyceraldehyde 3-phosphate <=> D-Ribose 5-phosphate + D-Xylulose 5-phosphate (R01641, EC 2.2.1.1). Catalysed by transketolase: 110995723.
  D-Ribose 5-phosphate <=> 5-Phospho-alpha-D-ribose 1-diphosphate. ATP + D-Ribose 5-phosphate <=> AMP + 5-Phospho-alpha-D-ribose 1-diphosphate (R01049, EC 2.7.6.1). Catalysed by ribose-phosphate pyrophosphokinase: Prps (111000898), 111003638.
  D-Ribose 5-phosphate <=> D-Ribulose 5-phosphate (R01056, EC 5.3.1.6). Catalysed by ribose 5-phosphate isomerase A: Rpi (110998525).
  D-Glyceraldehyde 3-phosphate + Sedoheptulose 7-phosphate <=> D-Erythrose 4-phosphate + D-Fructose 6-phosphate. Sedoheptulose 7-phosphate + D-Glyceraldehyde 3-phosphate <=> D-Erythrose 4-phosphate + D-Fructose 6-phosphate (R08575, EC 2.2.1.2). Catalysed by transaldolase: Taldo (110992869).
  D-Fructose 6-phosphate <=> D-Fructose 1,6-bisphosphate. D-Fructose 1,6-bisphosphate + H2O <=> D-Fructose 6-phosphate + Orthophosphate (R00762, EC 3.1.3.11). Catalysed by fructose-1,6-bisphosphatase I: fbp (111003194).
  L-2-Aminoadipate <=> 2-Oxoadipate. L-2-Aminoadipate + 2-Oxoglutarate <=> 2-Oxoadipate + L-Glutamate (R01939, EC 2.6.1.39). Catalysed by kynurenine/2-aminoadipate aminotransferase: 110992721.
  2-Oxoadipate <=> Glutaryl-CoA. 2-Oxoadipate + CoA + NAD+ <=> Glutaryl-CoA + CO2 + NADH + H+ (R01933, EC 1.2.1.-). Catalysed by dihydrolipoyl dehydrogenase: DLDH; 2-oxoglutarate dehydrogenase E2 component (dihydrolipoamide succinyltransferase): 110992011, 111001780; 2-oxoadipate dehydrogenase E1 component: 110995686.
  Glutaryl-CoA <=> Crotonoyl-CoA. Glutaryl-CoA + Electron-transferring flavoprotein <=> Crotonoyl-CoA + Reduced electron-transferring flavoprotein + CO2 (R02488, EC 1.3.8.6). Catalysed by glutaryl-CoA dehydrogenase: 111003423.
  L-2-Aminoadipate 6-semialdehyde <=> N6-(L-1,3-Dicarboxypropyl)-L-lysine. N6-(L-1,3-Dicarboxypropyl)-L-lysine + NAD+ + H2O <=> L-Glutamate + L-2-Aminoadipate 6-semialdehyde + NADH + H+ (R02313, EC 1.5.1.9). Catalysed by alpha-aminoadipic semialdehyde synthase: LKRSDH (111001125).
  N6-(L-1,3-Dicarboxypropyl)-L-lysine <=> L-Lysine. N6-(L-1,3-Dicarboxypropyl)-L-lysine + NADP+ + H2O <=> L-Lysine + 2-Oxoglutarate + NADPH + H+ (R00716, EC 1.5.1.8). Catalysed by alpha-aminoadipic semialdehyde synthase: LKRSDH.
  L-2-Aminoadipate <=> L-2-Aminoadipate 6-semialdehyde. L-2-Aminoadipate 6-semialdehyde + NAD+ + H2O <=> L-2-Aminoadipate + NADH + H+ (R03102, EC 1.2.1.31). Catalysed by aldehyde dehydrogenase family 7 member A1: Aldh7A1.
  L-2-Aminoadipate <=> L-2-Aminoadipate 6-semialdehyde. L-2-Aminoadipate 6-semialdehyde + NADP+ + H2O <=> L-2-Aminoadipate + NADPH + H+ (R03103, EC 1.2.1.31). Catalysed by aldehyde dehydrogenase family 7 member A1: Aldh7A1.
  Cephalosporin C <=> (7R)-7-(5-Carboxy-5-oxopentanoyl)aminocephalosporinate. Cephalosporin C + H2O + Oxygen <=> (7R)-7-(5-Carboxy-5-oxopentanoyl)aminocephalosporinate + Ammonia + Hydrogen peroxide (R07400, EC 1.4.3.3). Catalysed by D-amino-acid oxidase: Daao2 (111003257).
  S-Adenosyl-L-methionine <=> S-Adenosylmethioninamine. S-Adenosyl-L-methionine + H+ <=> S-Adenosylmethioninamine + CO2 (R00178, EC 4.1.1.50). Catalysed by S-adenosylmethionine decarboxylase: SamDC (110996130).
  L-Arginine <=> Urea + L-Ornithine. L-Arginine + H2O <=> L-Ornithine + Urea (R00551, EC 3.5.3.1). Catalysed by arginase: arg (111002155).
  L-Arginine <=> L-Citrulline. 2 L-Arginine + 4 Oxygen + 3 NADPH + 3 H+ <=> 2 Nitric oxide + 2 L-Citrulline + 3 NADP+ + 4 H2O (R00557, EC 1.14.13.39). Catalysed by nitric-oxide synthase, brain: NOS1 (110995634), Nos (110995640).
  Isocitrate <=> 2-Oxoglutarate. Isocitrate + NAD+ <=> 2-Oxoglutarate + CO2 + NADH + H+ (R00709, EC 1.1.1.41). Catalysed by isocitrate dehydrogenase (NAD+): Idh3g (110996836), Idh3b (110997241), Idh3a (111001006).
  Isocitrate <=> Oxalosuccinate. Isocitrate + NADP+ <=> Oxalosuccinate + NADPH + H+ (R01899, EC 1.1.1.42). Catalysed by isocitrate dehydrogenase: Idh (110994600), 111004011.
  Oxalosuccinate <=> 2-Oxoglutarate. Oxalosuccinate <=> 2-Oxoglutarate + CO2 (R00268, EC 1.1.1.42). Catalysed by isocitrate dehydrogenase: Idh, 111004011.
  (S)-Malate <=> Fumarate. (S)-Malate <=> Fumarate + H2O (R01082, EC 4.2.1.2). Catalysed by fumarate hydratase, class II: 110997539.
  D-Glucose 1-phosphate <=> alpha-D-Glucose 6-phosphate (R00959, EC 5.4.2.2). Catalysed by phosphoglucomutase: Pgm1 (110996120); phosphoglucomutase / phosphopentomutase: Pgm2a (110999253).
  alpha-D-Glucose 6-phosphate <=> beta-D-Glucose 6-phosphate (R02739, EC 5.1.3.15, 5.3.1.9). Catalysed by glucose-6-phosphate 1-epimerase: 110995565; glucose-6-phosphate isomerase: Pgi (110996817).
  beta-D-Glucose 6-phosphate <=> D-Glucono-1,5-lactone 6-phosphate. beta-D-Glucose 6-phosphate + NADP+ <=> D-Glucono-1,5-lactone 6-phosphate + NADPH + H+ (R02736, EC 1.1.1.363, 1.1.1.49). Catalysed by glucose-6-phosphate 1-dehydrogenase: Zw (110998747).
  D-Glucono-1,5-lactone 6-phosphate <=> 6-Phospho-D-gluconate. D-Glucono-1,5-lactone 6-phosphate + H2O <=> 6-Phospho-D-gluconate (R02035, EC 3.1.1.31). Catalysed by 6-phosphogluconolactonase: 6pgl (110995091).
  6-Phospho-D-gluconate <=> D-Ribulose 5-phosphate. 6-Phospho-D-gluconate + NADP+ <=> D-Ribulose 5-phosphate + CO2 + NADPH + H+ (R01528, EC 1.1.1.44). Catalysed by 6-phosphogluconate dehydrogenase: 110996324, 110999278.
  6-Phospho-D-gluconate <=> D-Ribulose 5-phosphate. 6-Phospho-D-gluconate + NAD+ <=> D-Ribulose 5-phosphate + CO2 + NADH + H+ (R10221, EC 1.1.1.343). Catalysed by 6-phosphogluconate dehydrogenase: 110996324, 110999278.
  beta-D-Glucose 6-phosphate <=> D-Glucono-1,5-lactone 6-phosphate. beta-D-Glucose 6-phosphate + NAD+ <=> D-Glucono-1,5-lactone 6-phosphate + NADH + H+ (R10907, EC 1.1.1.363). Catalysed by glucose-6-phosphate 1-dehydrogenase: Zw.
  alpha-D-Glucose 6-phosphate <=> beta-D-Fructose 6-phosphate (R02740, EC 5.3.1.9). Catalysed by glucose-6-phosphate isomerase: Pgi.
  alpha-D-Glucose 6-phosphate <=> D-Fructose 6-phosphate (R13199, EC 5.3.1.9). Catalysed by glucose-6-phosphate isomerase: Pgi.
  D-Glucose 1-phosphate <=> D-Glucose 6-phosphate (R08639, EC 5.4.2.2). Catalysed by phosphoglucomutase: Pgm1.
  D-Glucose 6-phosphate <=> D-Glucose. ATP + D-Glucose <=> ADP + D-Glucose 6-phosphate (R00299, EC 2.7.1.1). Catalysed by hexokinase: 110991605, Hex-A (110993177).
  D-Glucose <=> D-Glucono-1,5-lactone. D-Glucose + Quinone <=> D-Glucono-1,5-lactone + Hydroquinone (R00305, EC 1.1.5.9). Catalysed by glucose 1-dehydrogenase (FAD, quinone): Gld (110998269), 111002265, 111004378, 111004407.
  D-Glucono-1,5-lactone <=> D-Gluconic acid. D-Glucono-1,5-lactone + H2O <=> D-Gluconic acid (R01519, EC 3.1.1.17). Catalysed by gluconolactonase: 110997318, 110997342, 123689749.
  D-Glucose 6-phosphate <=> D-Glucose. D-Glucose 6-phosphate + H2O <=> D-Glucose + Orthophosphate (R00303, EC 3.1.3.9). Catalysed by glucose-6-phosphatase: G6P (111000369).
  D-Glucose 6-phosphate <=> D-Fructose 6-phosphate (R00771, EC 5.3.1.9). Catalysed by glucose-6-phosphate isomerase: Pgi.
  D-Glucose 6-phosphate <=> 1D-myo-Inositol 3-phosphate (R07324, EC 5.5.1.4). Catalysed by myo-inositol-1-phosphate synthase: Inos (110997718).
  1D-myo-Inositol 3-phosphate <=> myo-Inositol. 1D-myo-Inositol 3-phosphate + H2O <=> myo-Inositol + Orthophosphate (R01187, EC 3.1.3.25). Catalysed by myo-inositol-1(or 4)-monophosphatase: 110997624.
  myo-Inositol <=> 2,4,6/3,5-Pentahydroxycyclohexanone. myo-Inositol + NAD+ <=> 2,4,6/3,5-Pentahydroxycyclohexanone + NADH + H+ (R01183, EC 1.1.1.18). Catalysed by myo-inositol 2-dehydrogenase / D-chiro-inositol 1-dehydrogenase: 110992880.
  Starch <=> D-Glucose 1-phosphate. Starch + Orthophosphate <=> Amylose + D-Glucose 1-phosphate (R02111, EC 2.4.1.1). Catalysed by glycogen phosphorylase: Glyp (110995491); glycogen debranching enzyme: 110998633.
  Starch <=> Maltose + Dextrin. Starch <=> Dextrin + Maltose (R02112, EC 3.2.1.1). Catalysed by alpha-amylase: 110991577, 110999215.
  Maltodextrin <=> Maltose. Maltodextrin + H2O <=> Maltose (R11262, EC 3.2.1.1). Catalysed by alpha-amylase: 110991577, 110999215.
  alpha,alpha-Trehalose <=> D-Glucose. alpha,alpha-Trehalose + H2O <=> 2 D-Glucose (R00010, EC 3.2.1.28). Catalysed by alpha,alpha-trehalase: 110994750, Treh-2 (110998238), 123689902.
  Succinate <=> Succinyl-CoA. GTP + Succinate + CoA <=> GDP + Orthophosphate + Succinyl-CoA (R00432, EC 6.2.1.4). Catalysed by succinyl-CoA synthetase alpha subunit: 110993025; succinyl-CoA synthetase beta subunit: ScsbetaG (110993744), ScsbetaA (110999427).
  Succinate <=> Succinyl-CoA. ITP + Succinate + CoA <=> IDP + Orthophosphate + Succinyl-CoA (R00727, EC 6.2.1.4). Catalysed by succinyl-CoA synthetase alpha subunit: 110993025; succinyl-CoA synthetase beta subunit: ScsbetaG, ScsbetaA.
  Succinate <=> Fumarate. Quinone + Succinate <=> Hydroquinone + Fumarate (R02164, EC 1.3.5.1). Catalysed by succinate dehydrogenase (ubiquinone) flavoprotein subunit: SdhA (111000336), 111003328; succinate dehydrogenase (ubiquinone) iron-sulfur subunit: 110997185, 111003618; succinate dehydrogenase (ubiquinone) cytochrome b560 subunit: 111001945, 111003366; succinate dehydrogenase (ubiquinone) membrane anchor subunit: SdhD (111001408).
  L-Threonine <=> Glycine. L-Threonine <=> Glycine + Acetaldehyde (R00751, EC 4.1.2.48). Catalysed by threonine aldolase: 110997618.
  L-Threonine <=> 2-Oxobutanoate. L-Threonine <=> 2-Oxobutanoate + Ammonia (R00996, EC 4.3.1.19). Catalysed by threonine dehydratase: 110994277, 110994286, 110994290, 110994296, 110994304.
  Fe-coproporphyrin III <=> Coproporphyrin III. Fe-coproporphyrin III + 2 H+ <=> Coproporphyrin III + Fe2+ (R11329, EC 4.99.1.9). Catalysed by protoporphyrin/coproporphyrin ferrochelatase: FeCH.
  Aminofructose 6-phosphate <=> Iminoerythrose 4-phosphate. Aminofructose 6-phosphate + D-Ribose 5-phosphate <=> Iminoerythrose 4-phosphate + Sedoheptulose 7-phosphate (R06590, EC 2.2.1.1). Catalysed by transketolase: 110995723.
  AMP <=> ADP. ATP + AMP <=> 2 ADP (R00127, EC 2.7.4.3). Catalysed by adenylate kinase: Ak1 (110991295), 110991836, 110994686, Ak2 (111000948); adenylate kinase: Ak6 (110995559); adenylate/nucleoside-diphosphate kinase: 123689324.
  AMP <=> IMP. AMP + H2O <=> IMP + Ammonia (R00181, EC 3.5.4.6). Catalysed by AMP deaminase: 111003937, 111003939.
  IMP <=> 1-(5'-Phosphoribosyl)-5-formamido-4-imidazolecarboxamide. IMP + H2O <=> 1-(5'-Phosphoribosyl)-5-formamido-4-imidazolecarboxamide (R01127, EC 3.5.4.10). Catalysed by phosphoribosylaminoimidazolecarboxamide formyltransferase / IMP cyclohydrolase: 110999470.
  IMP <=> Xanthosine 5'-phosphate. IMP + NAD+ + H2O <=> Xanthosine 5'-phosphate + NADH + H+ (R01130, EC 1.1.1.205). Catalysed by IMP dehydrogenase: ras (111001220).
  Xanthosine 5'-phosphate <=> Xanthosine. Xanthosine 5'-phosphate + H2O <=> Xanthosine + Orthophosphate (R02719, EC 3.1.3.5). Catalysed by 5'-nucleotidase: Nt5b (110993194), 110994172.
  Xanthosine <=> Xanthine. Xanthosine + Orthophosphate <=> Xanthine + alpha-D-Ribose 1-phosphate (R02297, EC 2.4.2.1). Catalysed by purine-nucleoside phosphorylase: 110999801.
  AMP <=> ADP. Nucleoside triphosphate + AMP <=> NDP + ADP (R00333, EC 2.7.4.10). Catalysed by nucleoside-triphosphate--adenylate kinase: Ak3 (110998483).
  L-Asparagine <=> L-Aspartate. L-Asparagine + H2O <=> L-Aspartate + Ammonia (R00485, EC 3.5.1.1). Catalysed by L-asparaginase / beta-aspartyl-peptidase: 111002834.
  Sulfate <=> Adenylyl sulfate. ATP + Sulfate <=> Diphosphate + Adenylyl sulfate (R00529, EC 2.7.7.4). Catalysed by 3'-phosphoadenosine 5'-phosphosulfate synthase: Papss (110997477).
  L-Asparagine <=> L-Aspartate. ATP + L-Aspartate + L-Glutamine + H2O <=> AMP + Diphosphate + L-Asparagine + L-Glutamate (R00578, EC 6.3.5.4). Catalysed by asparagine synthase (glutamine-hydrolysing): AsnS (110998298).
  N-Acetylornithine <=> L-Ornithine. N-Acetylornithine + H2O <=> Acetate + L-Ornithine (R00669, EC 3.5.1.14). Catalysed by aminoacylase: 110993247, 110994002, 110999680.
  (S)-Lactate <=> Pyruvate. (S)-Lactate + NAD+ <=> Pyruvate + NADH + H+ (R00703, EC 1.1.1.27). Catalysed by L-lactate dehydrogenase: Ldh (110999759).
  Ethanol <=> Acetaldehyde. Ethanol + NADP+ <=> Acetaldehyde + NADPH + H+ (R00746, EC 1.1.1.2). Catalysed by alcohol dehydrogenase (NADP+): 110993075, 110993101.
  Ethanol <=> Acetaldehyde. Ethanol + NAD+ <=> Acetaldehyde + NADH + H+ (R00754, EC 1.1.1.1). Catalysed by S-(hydroxymethyl)glutathione dehydrogenase / alcohol dehydrogenase: Fdh (111003443).
  5-Phosphoribosylamine <=> 5-Phospho-alpha-D-ribose 1-diphosphate. 5-Phosphoribosylamine + Diphosphate + L-Glutamate <=> L-Glutamine + 5-Phospho-alpha-D-ribose 1-diphosphate + H2O (R01072, EC 2.4.2.14). Catalysed by amidophosphoribosyltransferase: 111000677.
  L-Leucine <=> 4-Methyl-2-oxopentanoate. L-Leucine + 2-Oxoglutarate <=> 4-Methyl-2-oxopentanoate + L-Glutamate (R01090, EC 2.6.1.42). Catalysed by branched-chain amino acid aminotransferase: Bcat.
  Butanoyl-CoA <=> Crotonoyl-CoA. Butanoyl-CoA + FAD <=> FADH2 + Crotonoyl-CoA (R01175, EC 1.3.3.6, 1.3.8.1, 1.3.8.7). Catalysed by acyl-CoA oxidase: 110997393, Acox3, 111000787, 111000825, 111000831, 111000832; butyryl-CoA dehydrogenase: Arc42 (110991435); acyl-CoA dehydrogenase: Mcad (111000704); short-chain 2-methylacyl-CoA dehydrogenase: Acade (111002788).
  alpha-D-Glucose <=> beta-D-Glucose (R01602, EC 5.1.3.3). Catalysed by aldose 1-epimerase: 110993109, 110999745.
  beta-D-Glucose <=> beta-D-Glucose 6-phosphate. ATP + beta-D-Glucose <=> ADP + beta-D-Glucose 6-phosphate (R01600, EC 2.7.1.1). Catalysed by hexokinase: 110991605, Hex-A.
  beta-D-Glucose <=> beta-D-Glucose 6-phosphate. beta-D-Glucose + ADP <=> beta-D-Glucose 6-phosphate + AMP (R09086, EC 2.7.1.147). Catalysed by ADP-dependent glucokinase: 111001851.
  alpha-D-Glucose <=> alpha-D-Glucose 6-phosphate. ATP + alpha-D-Glucose <=> ADP + alpha-D-Glucose 6-phosphate (R01786, EC 2.7.1.1). Catalysed by hexokinase: 110991605, Hex-A.
  (S)-3-Hydroxybutanoyl-CoA <=> Acetoacetyl-CoA. (S)-3-Hydroxybutanoyl-CoA + NAD+ <=> Acetoacetyl-CoA + NADH + H+ (R01975, EC 1.1.1.35). Catalysed by 3-hydroxyacyl-CoA dehydrogenase: 110999114, 110999115.
  2-Hexaprenyl-3-methyl-5-hydroxy-6-methoxy-1,4-benzoquinone <=> Ubiquinone-6. 2-Hexaprenyl-3-methyl-5-hydroxy-6-methoxy-1,4-benzoquinone + S-Adenosyl-L-methionine <=> Ubiquinone-6 + S-Adenosyl-L-homocysteine (R02175, EC 2.1.1.64). Catalysed by polyprenyldihydroxybenzoate methyltransferase / 3-demethylubiquinol 3-O-methyltransferase: 110993192, 110999904, 110999906, 111004477, 111004478.
  Bilirubin <=> Bilirubin beta-diglucuronide. 2 UDP-glucuronate + Bilirubin <=> 2 UDP + Bilirubin beta-diglucuronide (R02389, EC 2.4.1.17). Catalysed by glucuronosyltransferase: UGT47A1 (110993087), 110993567, Ugt2 (110993632), 110995072, 110995626, UGT44A1 (110995909), 110995915, 110995916, 110999237, 110999238, 110999246, 110999362, 110999365, 110999367, 111000249, 111000255, 111000256, 111001681, 111001697, 111003288, 111003289, 111003292, 111003419, 111003420, 111003436, 111003437, 123689113, 123689737, 123689950, 123689984.
  Bilirubin beta-diglucuronide <=> D-Urobilinogen. Bilirubin beta-diglucuronide + 2 H2O + 3 Reduced acceptor <=> D-Urobilinogen + 2 D-Glucuronate + 3 Acceptor (R04979, EC 3.2.1.31). Catalysed by beta-glucuronidase: 111000292.
  Bilirubin <=> Biliverdin. Bilirubin + NAD+ <=> Biliverdin + NADH + H+ (R02391, EC 1.3.1.24). Catalysed by biliverdin reductase / flavin reductase: 111001233.
  Bilirubin <=> Biliverdin. Bilirubin + NADP+ <=> Biliverdin + NADPH + H+ (R02393, EC 1.3.1.24). Catalysed by biliverdin reductase / flavin reductase: 111001233.
  Long-chain acyl-CoA <=> Long-chain alcohol. Long-chain acyl-CoA + 2 NADPH + 2 H+ <=> Long-chain alcohol + 2 NADP+ + CoA (R10104, EC 1.2.1.84). Catalysed by alcohol-forming fatty acyl-CoA reductase: 110991571, 110997059, 110997184, 110997600, 110997873, 110998202, 110998215, 110999066, 110999151, 110999241, 110999259, 110999614, 111000453, 111000707, 111002269, 111002270, 111002271, 111002272, 111002517, 123689834.
  (S)-3-Hydroxybutanoyl-CoA <=> Crotonoyl-CoA. (S)-3-Hydroxybutanoyl-CoA <=> Crotonoyl-CoA + H2O (R03026, EC 4.2.1.17). Catalysed by enoyl-CoA hydratase: Echs1 (110994734); enoyl-CoA hydratase / long-chain 3-hydroxyacyl-CoA dehydrogenase: Mtpalpha (110999633).
  (S)-2-Methylbutanoyl-CoA <=> 2-Methylbut-2-enoyl-CoA. (S)-2-Methylbutanoyl-CoA + Acceptor <=> 2-Methylbut-2-enoyl-CoA + Reduced acceptor (R03172, EC 1.3.8.1, 1.3.8.5, 1.3.8.7). Catalysed by butyryl-CoA dehydrogenase: Arc42; acyl-CoA dehydrogenase: Mcad; short-chain 2-methylacyl-CoA dehydrogenase: Acade.
  Links (S)-2-Methylbutanoyl-CoA and CoA. (S)-2-Methylbutanoyl-CoA + Enzyme N6-(dihydrolipoyl)lysine <=> CoA + [Dihydrolipoyllysine-residue (2-methylpropanoyl)transferase] S-(2-methylbutanoyl)dihydrolipoyllysine (R03174, EC 2.3.1.168). Catalysed by 2-oxoisovalerate dehydrogenase E2 component (dihydrolipoyl transacylase): Dbct (110994679).
  (2E,6E)-Farnesol <=> 2-trans,6-trans-Farnesal. (2E,6E)-Farnesol + NADP+ <=> 2-trans,6-trans-Farnesal + NADPH + H+ (R03264, EC 1.1.1.216). Catalysed by NADP+-dependent farnesol dehydrogenase: 110991447.
  5-Phosphoribosylamine <=> 5'-Phosphoribosylglycinamide. ATP + 5-Phosphoribosylamine + Glycine <=> ADP + Orthophosphate + 5'-Phosphoribosylglycinamide (R04144, EC 6.3.4.13). Catalysed by phosphoribosylamine--glycine ligase / phosphoribosylglycinamide formyltransferase / phosphoribosylformylglycinamidine cyclo-ligase: Gart (110993220).
  5'-Phosphoribosylglycinamide <=> 5'-Phosphoribosyl-N-formylglycinamide. 10-Formyltetrahydrofolate + 5'-Phosphoribosylglycinamide <=> Tetrahydrofolate + 5'-Phosphoribosyl-N-formylglycinamide (R04325, EC 2.1.2.2). Catalysed by phosphoribosylamine--glycine ligase / phosphoribosylglycinamide formyltransferase / phosphoribosylformylglycinamidine cyclo-ligase: Gart.
  5'-Phosphoribosyl-N-formylglycinamide <=> 2-(Formamido)-N1-(5'-phosphoribosyl)acetamidine. ATP + 5'-Phosphoribosyl-N-formylglycinamide + L-Glutamine + H2O <=> ADP + Orthophosphate + 2-(Formamido)-N1-(5'-phosphoribosyl)acetamidine + L-Glutamate (R04463, EC 6.3.5.3). Catalysed by phosphoribosylformylglycinamidine synthase: Pfas (111000407).
  2-(Formamido)-N1-(5'-phosphoribosyl)acetamidine <=> Aminoimidazole ribotide. ATP + 2-(Formamido)-N1-(5'-phosphoribosyl)acetamidine <=> ADP + Orthophosphate + Aminoimidazole ribotide (R04208, EC 6.3.3.1). Catalysed by phosphoribosylamine--glycine ligase / phosphoribosylglycinamide formyltransferase / phosphoribosylformylglycinamidine cyclo-ligase: Gart.
  1-(5-Phospho-D-ribosyl)-5-amino-4-imidazolecarboxylate <=> Aminoimidazole ribotide. 1-(5-Phospho-D-ribosyl)-5-amino-4-imidazolecarboxylate <=> Aminoimidazole ribotide + CO2 (R04209, EC 4.1.1.21). Catalysed by phosphoribosylaminoimidazole carboxylase / phosphoribosylaminoimidazole-succinocarboxamide synthase: Paics (111000679).
  1-(5-Phospho-D-ribosyl)-5-amino-4-imidazolecarboxylate <=> 1-(5'-Phosphoribosyl)-5-amino-4-(N-succinocarboxamide)-imidazole. ATP + 1-(5-Phospho-D-ribosyl)-5-amino-4-imidazolecarboxylate + L-Aspartate <=> ADP + Orthophosphate + 1-(5'-Phosphoribosyl)-5-amino-4-(N-succinocarboxamide)-imidazole (R04591, EC 6.3.2.6). Catalysed by phosphoribosylaminoimidazole carboxylase / phosphoribosylaminoimidazole-succinocarboxamide synthase: Paics.
  1-(5'-Phosphoribosyl)-5-amino-4-(N-succinocarboxamide)-imidazole <=> 1-(5'-Phosphoribosyl)-5-amino-4-imidazolecarboxamide. 1-(5'-Phosphoribosyl)-5-amino-4-(N-succinocarboxamide)-imidazole <=> Fumarate + 1-(5'-Phosphoribosyl)-5-amino-4-imidazolecarboxamide (R04559, EC 4.3.2.2). Catalysed by adenylosuccinate lyase: Adsl (111000115).
  1-(5'-Phosphoribosyl)-5-amino-4-imidazolecarboxamide <=> 1-(5'-Phosphoribosyl)-5-formamido-4-imidazolecarboxamide. 10-Formyltetrahydrofolate + 1-(5'-Phosphoribosyl)-5-amino-4-imidazolecarboxamide <=> Tetrahydrofolate + 1-(5'-Phosphoribosyl)-5-formamido-4-imidazolecarboxamide (R04560, EC 2.1.2.3). Catalysed by phosphoribosylaminoimidazolecarboxamide formyltransferase / IMP cyclohydrolase: 110999470.
  (2S,3S)-3-Hydroxy-2-methylbutanoyl-CoA <=> 2-Methylacetoacetyl-CoA. (2S,3S)-3-Hydroxy-2-methylbutanoyl-CoA + NAD+ <=> 2-Methylacetoacetyl-CoA + NADH + H+ (R04203, EC 1.1.1.178, 1.1.1.35). Catalysed by 3-hydroxyacyl-CoA dehydrogenase: 110999114, 110999115; 3-hydroxyacyl-CoA dehydrogenase / 3-hydroxy-2-methylbutyryl-CoA dehydrogenase: 110993036, 111000559.
  (2S,3S)-3-Hydroxy-2-methylbutanoyl-CoA <=> 2-Methylbut-2-enoyl-CoA. (2S,3S)-3-Hydroxy-2-methylbutanoyl-CoA <=> 2-Methylbut-2-enoyl-CoA + H2O (R04204, EC 4.2.1.17). Catalysed by enoyl-CoA hydratase: Echs1; enoyl-CoA hydratase / long-chain 3-hydroxyacyl-CoA dehydrogenase: Mtpalpha.
  1,7-Dimethylxanthine <=> 1,7-Dimethyluric acid. 1,7-Dimethylxanthine + Oxygen + H2O <=> 1,7-Dimethyluric acid + Hydrogen peroxide (R07977, EC 1.17.3.2). Catalysed by xanthine dehydrogenase/oxidase: 110991669, 110991684, 110991702, 110991712, 110992974, 110992986, Xdh2 (110994009), ry (110994024), 111002738, 123689272.
  alpha-D-Glucose <=> alpha-D-Glucose 6-phosphate. alpha-D-Glucose + ADP <=> alpha-D-Glucose 6-phosphate + AMP (R09085, EC 2.7.1.147). Catalysed by ADP-dependent glucokinase: 111001851.
  Very-long-chain (3R)-3-hydroxyacyl-CoA <=> Very-long-chain 3-oxoacyl-CoA. Very-long-chain (3R)-3-hydroxyacyl-CoA + NADP+ <=> Very-long-chain 3-oxoacyl-CoA + NADPH + H+ (R10826, EC 1.1.1.330). Catalysed by 17beta-estradiol 17-dehydrogenase / very-long-chain 3-oxoacyl-CoA reductase: spidey (110993240).
  Very-long-chain (3R)-3-hydroxyacyl-CoA <=> Very-long-chain trans-2,3-dehydroacyl-CoA. Very-long-chain (3R)-3-hydroxyacyl-CoA <=> Very-long-chain trans-2,3-dehydroacyl-CoA + H2O (R10827, EC 4.2.1.134). Catalysed by very-long-chain (3R)-3-hydroxyacyl-CoA dehydratase: Hacd1 (111002301), Hacd2 (111003202).
  Very-long-chain trans-2,3-dehydroacyl-CoA <=> Very-long-chain acyl-CoA. Very-long-chain acyl-CoA + NADP+ <=> Very-long-chain trans-2,3-dehydroacyl-CoA + NADPH + H+ (R10828, EC 1.3.1.93). Catalysed by very-long-chain enoyl-CoA reductase: Sc2 (110995799).
  UDP-glucose <=> D-Glucose 1-phosphate. UTP + D-Glucose 1-phosphate <=> Diphosphate + UDP-glucose (R00289, EC 2.7.7.9). Catalysed by UTP--glucose-1-phosphate uridylyltransferase: UGP (110998613).
  UDP-glucose <=> Amylose. UDP-glucose + Amylose <=> UDP + Amylose (R00292, EC 2.4.1.11). Catalysed by glycogen synthase: GlyS (110996075).
  D-Fructose <=> D-Fructose 6-phosphate. ATP + D-Fructose <=> ADP + D-Fructose 6-phosphate (R00760, EC 2.7.1.1). Catalysed by hexokinase: 110991605, Hex-A.
  Sucrose <=> D-Fructose. Sucrose + H2O <=> D-Fructose + D-Glucose (R00801, EC 3.2.1.20, 3.2.1.26). Catalysed by alpha-glucosidase: 110993002, 110993003, 110993004, 110993518, 110993519, 111004484, 111004486; beta-fructofuranosidase: 110999616; lysosomal alpha-glucosidase: 110995043, 111003643.
  UDP-glucose <=> alpha,alpha'-Trehalose 6-phosphate. UDP-glucose + alpha-D-Glucose 6-phosphate <=> UDP + alpha,alpha'-Trehalose 6-phosphate (R02737, EC 2.4.1.15). Catalysed by trehalose 6-phosphate synthase/phosphatase: Tps1 (111002729).
  alpha,alpha'-Trehalose 6-phosphate <=> alpha,alpha-Trehalose. alpha,alpha'-Trehalose 6-phosphate + H2O <=> alpha,alpha-Trehalose + Orthophosphate (R02778, EC 3.1.3.12). Catalysed by trehalose 6-phosphate synthase/phosphatase: Tps1.
  (S)-3-Methyl-2-oxopentanoic acid + Enzyme N6-(lipoyl)lysine <=> [Dihydrolipoyllysine-residue (2-methylpropanoyl)transferase] S-(2-methylbutanoyl)dihydrolipoyllysine + CO2 (R04225, EC 1.2.4.4). Catalysed by 2-oxoisovalerate dehydrogenase E1 component subunit alpha: BckdhA (110999699); 2-oxoisovalerate dehydrogenase E1 component subunit beta: BckdhB (111002787).
  Enzyme N6-(dihydrolipoyl)lysine + NAD+ <=> Enzyme N6-(lipoyl)lysine + NADH + H+ (R07618, EC 1.8.1.4). Catalysed by dihydrolipoyl dehydrogenase: DLDH.

Other genes on the map
  111003487: putative inositol monophosphatase 3 isoform X1 [K15759; EC 3.1.3.7]

Modules complete in this genome
  C10-C20 isoprenoid biosynthesis, non-plant eukaryotes (M00367)
  C5 isoprenoid biosynthesis, mevalonate pathway (M00095)
  Heme biosynthesis, animals and fungi, glycine => heme (M00868)
